SRR9275152.asm1 (Gibbons-Lab/2021_microbiome_course_data): Lysine biosynthesis
Organism: an organism or community that the file does not name
5 reactions and 5 genes.
The model file names no subsystems; reactions are grouped by the subsystem or pathway that their identifiers have in BiGG, VMH, KEGG or MetaCyc, so a group may be only a fragment of its pathway.

- 2,3-Dihydrodipicolinate + H+ + Nicotinamide adenine dinucleotide - reduced -> Nicotinamide adenine dinucleotide + 2,3,4,5-Tetrahydrodipicolinate in the cytosol. Dihydrodipicolinate reductase (NADH) reversible (EC 1.3.1.26), encoded by k141_126_20.
- Acetyl-CoA + H2O + 2,3,4,5-Tetrahydrodipicolinate <-> Coenzyme A + N-Acetyl-L-2-amino-6-oxopimelate in the cytosol. L-2,3,4,5-tetrahydrodipicolinate N2-acetyltransferase (EC 2.3.1.-, 2.3.1.89), encoded by k141_76_178 or k141_76_41.
- L-Glutamate + N-Acetyl-L-2-amino-6-oxopimelate <-> 2-Oxoglutarate + N6-Acetyl-LL-2,6-diaminoheptanedioate in the cytosol. E N-acetyl-L,L-diaminopimelate aminotransferase (EC 2.6.1.-), encoded by k141_102_5.
- Acetyl-CoA + 2-Oxoglutarate + H2O + 2 H+ <-> Coenzyme A + 2 Hydroxybutane 1 2 4 tricarboxylate C7H7O7 in the cytosol. AACT, encoded by k141_70_1.
- Homoisocitrate C7H7O7 + Nicotinamide adenine dinucleotide <-> 2 Oxoadipate + CO2 + 3 H+ + Nicotinamide adenine dinucleotide - reduced in the cytosol. HICITD, encoded by k141_70_1.